AGORA2 Campylobacter coli 1891: Inositol phosphate metabolism
Organism: Campylobacter coli 1891
5 reactions and 6 genes.

reaction | equation | compartment | EC | gene rule | PMID
HMR_6549: 1-Phosphatidyl-1D-Myo-Inositol-3, 4-Bisphosphate 4-Phosphohydrolase | H2O + 1-phosphatidyl-1D-myo-inositol 3,4-bisphosphate(5-) => 1-phosphatidyl-1D-myo-inositol 3-phosphate(3-) + phosphate | cytosol | 3.1.3.66 | CCO54_RS05820 | -
MI145PK: Inositol-1, 4, 5-Trisphosphate 3-Kinase | ATP + 1D-myo-inositol 1,4,5-trisphosphate(6-) => ADP + H+ + 1D-myo-inositol 1,3,4,5-tetrakisphosphate(8-) | cytosol | - | FOC43_RS03620 or CCO54_RS04545 | -
MI34PP: Inositol-3, 4-Bisphosphate 4-Phosphatase | H2O + 1D-myo-Inositol 3,4-bisphosphate => 1D-myo-inositol 3-phosphate(2-) + phosphate | cytosol | 3.1.3.66 | CCO54_RS05820 | -
MINOHPPH: myo-Inositol-hexakisphosphate 6-phosphohydrolase | H2O + myo-inositol hexakisphosphate(12-) <=> myo-inositol 1,3,4,5,6-pentakisphosphate(10-) + phosphate | cytosol | - | CCO54_RS07775 or CCO54_RS05370 | -
PMIPPT: ATP:1-phosphatidyl-1D-myo-inositol-4-phosphate 5-phosphotransferase | ATP + 1-phosphatidyl-1D-myo-inositol 4-phosphate(3-) <=> ADP + H+ + phosphatidylinositol 4,5-bisphosphate | cytosol | - | FOC43_RS05530 | -